# Cardiolipin Biosynthesis CL(15:1(9Z)/15:1(11Z)/18:1(11Z)/20:1(11Z)) (SMP0011323, PW012181)

Organism: Saccharomyces cerevisiae
Category: Metabolic

## Description
The biosynthesis of cardiolipin (CL) begins in the endoplasmic reticulum. Glycerone phosphate interacts with an NADPH resulting in the release of NADP and glycerol 3-phosphate. Glycerol 3-phosphate reacts with glycerol-3-phosphate O-acyltransferase resulting in the release of 1-acyl-sn-glycerol 3-phosphate (lysophosphatidic acid or LysoPA). The resulting compound reacts with an acyl-CoA via lysophosphatidate acyltransferase, resulting in the release of a phosphatidic acid (PA or 1,2-diacyl-sn-glycerol 3-phosphate). Phosphatidic acid is transported to the mitochondrial outer membrane. Once in, it gets transported into the mitochondrial inner membrane. The phosphatidic acid reacts with cytidine triphosphate through a phosphatidate cytidyltransferase resulting in the release of a CDP-diacylglycerol (CDP-DG). The resulting compound reacts with a glycerol 3-phosphate through a CDP-diacylglycerol-glycerol-3-phosphate 3-phosphatidyltransferase resulting in the release of cytidine monophosphate and phosphatidylglycerophosphate (PGP). PGP reacts with phosphatidylglycerophosphatase GEP4 resulting in the release of phosphatidylglycerol (PG). PG reacts with a CDP-DG through a cardiolipin synthase resulting in the release of CL and cytidine monophosphate. Cardiolipin remodelling begins with the removal of an acyl chain to form 1-monolysocardiolipin (1-MLCL) via the lipase Cld1p. This is followed by the enzyme Taz1p transferring an acyl chain from a phospholipid (e.g. phosphatidylcholine) to reform cardiolipin.

## Proteins
Glycerol-3-phosphate O-acyltransferase 2 (GPT2, P36148); Glycerol-3-phosphate O-acyltransferase 1 (SCT1, P32784); acyl-CoA:lyso-phospholipid acyltransferase (ALE1, Q08548); Probable 1-acyl-sn-glycerol-3-phosphate acyltransferase (SLC1, P33333); Lipase 4 (TGL4, P36165); Lysophosphatidic acid:oleoyl-CoA acyltransferase 1 (LOA1, Q06508); Lipase 5 (TGL5, Q12043); CDP-diacylglycerol--glycerol-3-phosphate 3-phosphatidyltransferase (PGS1, P25578); Phosphatidate cytidylyltransferase, mitochondrial (TAM41, P53230); Phosphatidylglycerophosphatase GEP4, mitochondrial (GEP4, P38812); Protein UPS1, mitochondrial (UPS1, Q05776); Mitochondrial distribution and morphology protein 34 (MDM34, P53083); Phosphatidate cytidylyltransferase (CDS1, P38221); Mitochondrial distribution and morphology protein 35 (MDM35, O60200); Maintenance of mitochondrial morphology protein 1 (MMM1, P41800); Mitochondrial distribution and morphology protein 10 (MDM10, P18409); Mitochondrial distribution and morphology protein 12 (MDM12, Q92328); Cardiolipin synthase (CMP-forming) (CRD1, Q07560); lipase Cldp1 (CENPK1137D_3078, N1P9W4); transacylase Taz1p (CENPK1137D_1833, N1NWI7)

## Metabolites
(2E)-Hexadecenoyl-CoA; 1-MLCL(0:0/16:0/16:0/16:0); 1-palmitoylglycerol 3-phosphate; 2-MLCL(16:0/16:0/16:0/0:0); CDP-DG(15:1(9Z)/15:1(11Z)); CDP-DG(18:1(11Z)/20:1(11Z)); CL(15:1(9Z)/15:1(11Z)/18:1(11Z)/20:1(11Z)); Coenzyme A; Cytidine monophosphate; Cytidine triphosphate; Glycerol 3-phosphate; Glycerone phosphate; Hydrogen Ion; NADP; NADPH; PA(15:1(9Z)/15:1(11Z)); PG(15:1(9Z)/15:1(11Z)); PGP(15:1(9Z)/15:1(11Z)); Palmityl-CoA; Phosphate; Pyrophosphate; Water

## Reactions and transport
1. Hydrogen Ion + Glycerone phosphate + NADPH => NADP + Glycerol 3-phosphate
2. (2E)-Hexadecenoyl-CoA + Glycerol 3-phosphate => Coenzyme A + 1-palmitoylglycerol 3-phosphate; catalyst: Glycerol-3-phosphate O-acyltransferase (GPT2, SCT1)
3. Palmityl-CoA + 1-palmitoylglycerol 3-phosphate => Coenzyme A + PA(15:1(9Z)/15:1(11Z)); catalyst: oleoyl-CoA: lysophosphatidate acyltransferase (LOA1, ALE1, TGL4, SLC1, TGL5)
4. Transport: PA(15:1(9Z)/15:1(11Z)) [Mitochondrial Outer Membrane] => PA(15:1(9Z)/15:1(11Z)) [Inner Membrane]; transporter: Ups1/Mdm35p heterodimer (UPS1, MDM35)
5. Transport: PA(15:1(9Z)/15:1(11Z)) [Endoplasmic Reticulum] => PA(15:1(9Z)/15:1(11Z)) [Mitochondrial Outer Membrane]; transporter: ERMES COMPLEX (MMM1, MDM12, MDM10, MDM34)
6. PA(15:1(9Z)/15:1(11Z)) + Cytidine triphosphate + Hydrogen Ion => CDP-DG(15:1(9Z)/15:1(11Z)) + Pyrophosphate; catalyst: Phosphatidate cytidylyltransferase (CDS1, TAM41); EC 2.7.7.41
7. CDP-DG(15:1(9Z)/15:1(11Z)) + Glycerol 3-phosphate => Cytidine monophosphate + Hydrogen Ion + PGP(15:1(9Z)/15:1(11Z)); catalyst: CDP-diacylglycerol--glycerol-3-phosphate 3-phosphatidyltransferase (PGS1); EC 2.7.8.5
8. Water + PGP(15:1(9Z)/15:1(11Z)) => PG(15:1(9Z)/15:1(11Z)) + Phosphate; catalyst: Phosphatidylglycerophosphatase GEP4, mitochondrial (GEP4); EC 3.1.3.27
9. PG(15:1(9Z)/15:1(11Z)) + CDP-DG(18:1(11Z)/20:1(11Z)) => Cytidine monophosphate + Hydrogen Ion + CL(15:1(9Z)/15:1(11Z)/18:1(11Z)/20:1(11Z)); catalyst: Cardiolipin synthase (CMP-forming) (CRD1); EC 2.7.8.41
10. CL(15:1(9Z)/15:1(11Z)/18:1(11Z)/20:1(11Z)) => CL(15:1(9Z)/15:1(11Z)/18:1(11Z)/20:1(11Z)) (the change is not specified)
11. CL(15:1(9Z)/15:1(11Z)/18:1(11Z)/20:1(11Z)) => 1-MLCL(0:0/16:0/16:0/16:0); catalyst: lipase Cldp1 (CENPK1137D_3078)
12. 1-MLCL(0:0/16:0/16:0/16:0) => 2-MLCL(16:0/16:0/16:0/0:0)
13. 2-MLCL(16:0/16:0/16:0/0:0) => 2-MLCL(16:0/16:0/16:0/0:0) (the change is not specified)
14. 2-MLCL(16:0/16:0/16:0/0:0) => CL(15:1(9Z)/15:1(11Z)/18:1(11Z)/20:1(11Z)); catalyst: transacylase Taz1p (CENPK1137D_1833)